reductive acetyl coenzyme A pathway I (homoacetogenic bacteria) in Dorea formicigenerans ATCC 27755
Subsystem of Generated by homology with MetaCyc database (JunGeng/Microbiota-D3), a genome-scale metabolic model of Dorea formicigenerans ATCC 27755. It holds 5 reactions and 7 genes.

reaction | equation | compartment | EC | gene rule | PMID
FORMATETHFLIG-RXN: formate--tetrahydrofolate ligase;formate:tetrahydrofolate ligase;formyltetrahydrofolate synthetase;formate:tetrahydropteroylpolyglutamate ligase;formate-tetrahydrofolate ligase | ATP + formate + H4PteGlun <-> ADP + FORMYL-THF-GLU-N + phosphate | system | 6.3.4.3 | NQ560_RS13645 | -
METHENYLTHFCYCLOHYDRO-RXN: methenyl tetrahydrofolate cyclohydrolase;methenyltetrahydrofolate cyclohydrolase;5,10-methenyltetrahydrofolate 5-hydrolase (decyclizing);5,10-methenyl-tetrahydropteroyl-[gamma-Glu] 5-hydrolase (decyclizing) | 5-10-METHENYL-THF-GLU-N + H2O <-> FORMYL-THF-GLU-N + H+ | system | 3.5.4.9 | NQ560_RS10105 or NQ560_RS10110 | -
FORMATE-DEHYDROGENASE-NADP+-RXN: NADP-dependent formate dehydrogenase | formate + NADP+ <-> CO2 + NADPH | system | 1.17.1.10 | NQ560_RS01960 or fdhF | -
1.5.1.20-RXN: 5,10-methylenetetrahydrofolate reductase;methylene tetrahydrofolate reductase | (-)CH2H4folate + NADH + H+ -> 5-METHYL-THF-GLU-N + NAD+ | system | 1.5.1.20 | metF or NQ560_RS01940 | -
METHYLENETHFDEHYDROG-NADP-RXN: NADP-dependent methylene tetrahydrofolate dehydrogenase;NADP+-dependent methylenetetrahydrofolate dehydrogenase;NADP-dependent methylenetetrahydrofolate dehydrogenase;5,10-methylenetetrahydrofolate:NADP+ oxidoreductase | (-)CH2H4folate + NADP+ <-> 5-10-METHENYL-THF-GLU-N + NADPH | system | 1.5.1.5 | NQ560_RS10105 | -